beta-Lactam resistance - Yersinia pestis Angola
KEGG pathway ypg01501
Organism: Yersinia pestis Angola (Prokaryotes > Bacteria > Enterobacteria > Yersinia)
Projected from a reference pathway through KEGG orthologs, so not all of it need apply to this organism.
Class: Human Diseases > Drug resistance: antimicrobial

[Interactions and regulation (reference wiring, genes placed by orthology)]
* ompF activates beta-Lactam antibiotics.
* beta-Lactam antibiotics inhibits mrcA, mrdA, YpAngola_A2924 [ftsI] and the complex of acrB/YpAngola_A4007 [acrB] + acrA/YpAngola_A4006 [acrA] + oprM/YpAngola_A0284 [tolC].
* beta-Lactam antibiotics indirectly activates YpAngola_A3058 [ampG] and oppA group (oppA, mppA, oppB, oppC, oppD, oppF).
* oppA group indirectly activates nagZ.
* YpAngola_A3058 [ampG] indirectly activates nagZ.
* YpAngola_A1444 [ompC] activates beta-Lactam antibiotics.

[Genes]
* ompF (YpAngola_A1979): outer membrane protein F [K09476]
* YpAngola_A1444: porin [K09475]
* YpAngola_A3058: permease, AmpG family [K08218]
* nagZ (YpAngola_A2818): beta-hexosaminidase [K01207; EC 3.2.1.52]
* oppA (YpAngola_A2163): oligopeptide ABC transporter, periplasmic oligopeptide-binding protein [K15580]
* mppA (YpAngola_A2389): murein tripeptide ABC transporter, periplasmic murein peptide-binding protein [K15580]
* oppB (YpAngola_A2162): oligopeptide ABC transporter, permease protein OppB [K15581]
* oppC (YpAngola_A2161): oligopeptide ABC transporter, permease protein OppC [K15582]
* oppD (YpAngola_A2160): oligopeptide ABC transporter, ATP-binding protein OppD [K15583]
* oppF (YpAngola_A2159): oligopeptide ABC transporter, ATP-binding protein OppF [K10823]
* YpAngola_A4006: efflux transporter, RND family, MFP subunit [K03585]
* acrA (YpAngola_A2880): acriflavine resistance protein A [K03585]
* acrB (YpAngola_A2879): acriflavine resistance protein B [K18138]
* YpAngola_A4007: RND transporter, hydrophobe/amphiphile efflux-1 (HAE1) family [K18138]
* oprM (YpAngola_A4008): outer membrane protein oprM [K18139]
* YpAngola_A0284: type I secretion outer membrane protein, TolC family [K12340]
* mrcA (YpAngola_A3733): penicillin-binding protein 1A [K05366; EC 2.4.99.28, 3.4.16.4]
* mrdA (YpAngola_A1849): penicillin-binding protein 2 [K05515; EC 3.4.16.4]
* YpAngola_A2924: penicillin-binding protein [K03587; EC 3.4.16.4]
